EintestinalisATCC50506 (maureencarey/paradigm): Methionine Metabolism
Organism: an organism or community that the file does not name
5 reactions and 1 gene.
The model file names no subsystems; reactions are grouped by the subsystem or pathway that their identifiers have in BiGG, VMH, KEGG or MetaCyc, so a group may be only a fragment of its pathway.

1. Methionine adenosyltransferase (METAT), EC 2.5.1.6
   ATP + H2O + L-Methionine => S-Adenosyl-L-methionine + Phosphate + Diphosphate  (cytosol)

2. Diphthine synthase (DIPS), EC 2.1.1.98
   S-Adenosyl-L-methionine + 2 3 Carboxy 3 aminopropyl L histidine => S-Adenosyl-L-homocysteine + 2 3 Carboxy 3 methylammonio propyl L histidine + H+  (cytosol)
   Genes: Eint_111320-t26_1-p1

3. Adenosylhomocysteinase (AHCi), EC 3.3.1.1
   S-Adenosyl-L-homocysteine + H2O => Adenosine + L-Homocysteine  (cytosol)

4. Cystathionine beta synthase (CYSTS), EC 4.2.1.22
   L-Homocysteine + L-Serine => L-Cystathionine + H2O  (cytosol)

5. Cystathionine g lyase (CYSTGL), EC 4.4.1.1
   L-Cystathionine + H2O => 2-Oxobutanoate + L-Cysteine + Ammonium  (cytosol)